One subsystem of AGORA2 Escherichia coli G58 1, a genome-scale metabolic model of Escherichia coli G58 1, version 2.01: 4 reactions and 3 genes.

reaction | equation | compartment | EC | gene rule | PMID
Dimethylallyltranstransferase | Dimethylallyl diphosphate + Isopentenyl diphosphate => Geranyl diphosphate + Diphosphate | cytosol | 2.5.1.1 | BE95_RS06035 and unknown genes and BE95_RS18850 | -
Geranyltranstransferase | Geranyl diphosphate + Isopentenyl diphosphate => Farnesyl diphosphate + Diphosphate | cytosol | 2.5.1.10 | (BE95_RS18850 and unknown gene and BE95_RS06035 and unknown gene) or BE95_RS18850 | -
Farnesyltranstransferase | Farnesyl diphosphate + Isopentenyl diphosphate => 2-trans,6-trans,10-trans-geranylgeranyl diphosphate(3-) + Diphosphate | cytosol | 2.5.1.29 | BE95_RS06035 | -
Farnesyltranstransferase (Trans, Trans, Cis-Geranylgeranyl Diphosphate-Generating) | Farnesyl diphosphate + Isopentenyl diphosphate => Diphosphate + trans,trans,cis-Geranylgeranyl diphosphate | cytosol | 2.5.1.- | BE95_RS20100 | -

Genes: BE95_RS06035, BE95_RS18850, BE95_RS20100

Subsystem: Cholesterol metabolism